Achromobacter xylosoxidans GCA_001299335.1 (cristalzucsd/Achromobacter_xylosoxidans): Nitrogen metabolism
Organism: Achromobacter xylosoxidans
16 reactions and 17 genes.
The model file names no subsystems; reactions are grouped by the subsystem or pathway that their identifiers have in BiGG, VMH, KEGG or MetaCyc, so a group may be only a fragment of its pathway.

reaction | equation | compartment | EC | gene rule | PMID
ALLTN: Allantoinase | H2O + Allantoin => H+ + Allantoate | cytoplasm | 3.5.2.5 | G_CUJ91954__46__1 | -
ALLTAMH2: Allantoate amidinohydrolase | 2 H+ + H2O + Allantoate => Ammonium + S-ureidoglycine + CO2 | cytoplasm | - | G_CUJ97073__46__1 | -
UGCIAMH: Ureidoglycine aminohydrolase | H2O + S-ureidoglycine => Ammonium + (-)-Ureidoglycolate | cytoplasm | - | - | -
UGLYCH: Ureidoglycolate hydrolase | 2 H+ + H2O + (-)-Ureidoglycolate => Glyoxylate + 2 Ammonium + CO2 | cytoplasm | 3.5.3.19, 3.5.1.116 | - | -
NODOy: Nitric oxide dioxygenase | 2 O2 + 2 Nitric oxide + NADPH => H+ + NADP+ + 2 Nitrate | cytoplasm | 1.14.12.17 | G_CUJ97601__46__1 | -
NODOx: Nitric oxide dioxygenase | 2 O2 + 2 Nitric oxide + NADH => H+ + NAD+ + 2 Nitrate | cytoplasm | 1.14.12.17 | G_CUJ97601__46__1 | -
PEAMNOpp: Phenethylamine oxidase | Phenethylamine + H2O + O2 => Ammonium + Phenylacetaldehyde + Hydrogen peroxide | periplasm | 1.4.3.4, 1.4.3.22, 1.4.3.21, 1.4.3.6 | - | -
UREASE: Urea carboxylase | Urea + ATP + Bicarbonate <=> H+ + ADP + Phosphate + Allophanate | cytoplasm | 6.3.4.6 | G_CUK19389__46__1 | -
ALPHNH: Allophanate hydrolase | 3 H+ + H2O + Allophanate <=> 2 Ammonium + 2 CO2 | cytoplasm | 3.5.1.54 | ((G_CUK17609__46__1 or G_CUK10557__46__1) and (G_CUK10553__46__1 or G_CUK17604__46__1)) or G_CUK19382__46__1 | -
NO3R1bpp: Nitrate reductase (Ubiquinol-8) | H2O [periplasm] + Nitrite [periplasm] + Ubiquinone-8 [cytoplasm] <=> Ubiquinol-8 [cytoplasm] + Nitrate [periplasm] | several | - | - | -
OXAMTC: Oxamate transcarbamoylase | Phosphate + Oxalureate => Oxamate + Carbamoyl phosphate | cytoplasm | 2.1.3.5 | G_CUK22631__46__1 | -
CBMKr: Carbamate kinase | Ammonium + ATP + CO2 <=> 2 H+ + ADP + Carbamoyl phosphate | cytoplasm | 2.7.2.2 | G_CUK05619__46__1 | -
NTRIR2y: Nitrate reductase (NADH) | 5 H+ + 3 NADPH + Nitrite <=> Ammonium + 3 NADP+ + 2 H2O | cytoplasm | 1.7.1.4 | G_CUJ90107__46__1 and G_CUJ90111__46__1 | -
CYNTAH: Cyanate aminohydrolase | 3 H+ + Cyanate + Bicarbonate => Ammonium + 2 CO2 | cytoplasm | 4.2.1.104 | G_CUJ93696__46__1 | -
FORA: Formamidase | H2O + Formamide => Ammonium + Formate | cytoplasm | 3.5.1.49 | G_CUJ94462__46__1 | -
NHFRBO: NADH:flavorubredoxin oxidoreductase | H+ + 2 Nitric oxide + NADH => NAD+ + Nitrous oxide + H2O | cytoplasm | 1.7.1.14 | G_CUK07131__46__1 and G_CUK23818__46__1 | -

Genes: G_CUJ91954__46__1, G_CUJ97601__46__1, G_CUK19389__46__1, G_CUK17609__46__1, G_CUK10557__46__1, G_CUK10553__46__1, G_CUK17604__46__1, G_CUK19382__46__1, G_CUJ97073__46__1, G_CUK22631__46__1, G_CUJ90107__46__1, G_CUJ90111__46__1, G_CUK05619__46__1, G_CUJ93696__46__1, G_CUJ94462__46__1, G_CUK07131__46__1, G_CUK23818__46__1